One subsystem of AGORA2 Streptococcus mutans TCI 75, a genome-scale metabolic model of Streptococcus mutans TCI 75, version 2.01: 5 reactions and 8 genes.

1. Alanyl Aminopeptidase (Cys-Gly), EC 3.4.11.1, 3.4.11.2, 3.4.11.23, 3.4.13.-, 3.4.13.18
   L-cysteinylglycine + H2O -> L-cysteine + Glycine  (cytosol)
   Genes: (WP_002262966.1 or K5A_RS0106935) or K5A_RS0108245 or K5A_RS0108725

2. Gamma-Glutamylcysteine Synthetase, EC 6.3.2.2
   ATP + L-cysteine + L-glutamate -> ADP + gamma-L-Glutamyl-L-cysteine + H+ + phosphate  (cytosol)
   Genes: K5A_RS0101145

3. Glutathione Synthetase, EC 6.3.2.3
   ATP + gamma-L-Glutamyl-L-cysteine + Glycine -> ADP + Reduced glutathione + H+ + phosphate  (cytosol)
   Genes: K5A_RS0101145

4. glutathione disulfide reductase, EC 1.8.1.7
   2 Reduced glutathione + NADP+ <-> Oxidized glutathione + H+ + NADPH  (cytosol)
   Genes: WP_002267506.1 or K5A_RS0103735

5. trypanothione:hydroperoxide oxidoreductase
   N1,N8-Bis(glutathionyl)spermidine + Hydroperoxide <-> H2O + ROH + Trypanothione disulfide  (cytosol)
   Genes: ahpC [WP_002263620.1]

Genes: WP_002262966.1, K5A_RS0106935, K5A_RS0108245, K5A_RS0108725, K5A_RS0101145, WP_002267506.1, K5A_RS0103735, ahpC

Subsystem: Glutathione metabolism